Path2Models BMID000000140446: Carbon fixation pathways in prokaryotes
Organism: Anaeromyxobacter sp. (strain Fw109-5)
33 reactions and 93 genes.
The model assigns no subsystems; reactions are grouped by the KEGG pathway of their KEGG reaction, so a group may be only a fragment of its pathway. Arrows are two-way because the pipeline did not curate directions.

1. Succinate:CoA ligase (ADP-forming), EC 6.2.1.4, 6.2.1.5
   ADP + phosphate + succinyl-CoA(5-) ⇌ CoA + succinate(2-) + ATP  (intracellular)
   Genes: Anae109_2183 or Anae109_2184 or Anae109_3723 or Anae109_3724

2. Succinate:(acceptor) oxidoreductase, EC 1.3.5.1, 1.3.99.1
   H(+) + succinate(2-) + FAD ⇌ H(+) + FADH2 + fumarate(2-)  (intracellular)
   Genes: Anae109_2602 or Anae109_2603 or Anae109_2604

3. (S)-malate hydro-lyase (fumarate-forming), EC 4.2.1.2
   H2O + fumarate(2-) ⇌ (S)-malate  (intracellular)
   Genes: Anae109_1258 or Anae109_3051 or MetaCyc_GHMT_1265_MONOMER

4. (S)-malate:NAD+ oxidoreductase, EC 1.1.1.299, 1.1.1.37, 1.1.1.38
   H(+) + NADH(2-) + oxaloacetate ⇌ NAD(+) + (S)-malate  (intracellular)
   Genes: Anae109_1589 or Anae109_2185 or MetaCyc_GHMT_1534_MONOMER or MetaCyc_GHMT_3166_MONOMER

5. succinyl-CoA:malate CoA-transferase, EC 2.8.3.-
   succinyl-CoA(5-) + (S)-malate ⇌ (S)-malyl-CoA + succinate(2-)  (intracellular)
   Genes: Anae109_2183 or Anae109_2184 or Anae109_3723 or Anae109_3724

6. (S)-3-Hydroxybutanoyl-CoA:NAD+ oxidoreductase, EC 1.1.1.157, 1.1.1.211, 1.1.1.35
   H(+) + NADH(2-) + acetoacetyl-CoA(4-) ⇌ (S)-3-hydroxybutanoyl-CoA(4-) + NAD(+)  (intracellular)
   Genes: Anae109_2877 or Anae109_4162 or Anae109_2134

7. (S)-3-Hydroxybutanoyl-CoA hydro-lyase, EC 4.2.1.-, 4.2.1.116, 4.2.1.17, 4.2.1.55
   H2O + crotonoyl-CoA(4-) ⇌ (S)-3-hydroxybutanoyl-CoA(4-)  (intracellular)
   Genes: Anae109_4162 or Anae109_2135 or MetaCyc_GHMT_2151_MONOMER or MetaCyc_GHMT_2181_MONOMER or MetaCyc_GHMT_3910_MONOMER

8. 5-methyltetrahydrofolate:NAD+ oxidoreductase, EC 1.5.1.20
   H(+) + NADH(2-) + (6R)-5,10-methylenetetrahydrofolate ⇌ 5-methyltetrahydrofolate(2-) + NAD(+)  (intracellular)
   Genes: Anae109_2667 or MetaCyc_GHMT_2699_MONOMER

9. isocitrate hydro-lyase (cis-aconitate-forming), EC 4.2.1.3
   H2O + cis-aconitate(3-) ⇌ isocitrate(3-)  (intracellular)
   Genes: Anae109_1252 or Anae109_3793

10. Isocitrate:NADP+ oxidoreductase (decarboxylating), EC 1.1.1.42
   CO(2) + 2-oxoglutarate + NADPH ⇌ NADP(+) + isocitrate(3-)  (intracellular)
   Genes: Anae109_1588 or Anae109_2186

11. 3-hydroxypropionate:NADP+ oxidoreductase, EC 1.1.1.-, 1.1.1.298
   H(+) + 3-oxopropanoate + NADPH ⇌ NADP(+) + 3-hydroxypropanoate  (intracellular)
   Genes: Anae109_3308

12. 3-oxopropanoate:NADP+ oxidoreductase (CoA-malonylating), EC 1.2.1.-, 1.2.1.18, 1.2.1.75
   H(+) + malonyl-CoA(5-) + NADPH ⇌ CoA + 3-oxopropanoate + NADP(+)  (intracellular)
   Genes: Anae109_1665

13. 5,10-methylenetetrahydrofolate:NADP+ oxidoreductase, EC 1.5.1.5
   (6R)-5,10-methylenetetrahydrofolate + NADP(+) ⇌ (6R)-5,10-methenyltetrahydrofolate + NADPH  (intracellular)
   Genes: Anae109_2520 or MetaCyc_GHMT_2544_MONOMER

14. 5,10-Methenyltetrahydrofolate 5-hydrolase (decyclizing), EC 3.5.4.9, 6.3.4.3
   H2O + (6R)-5,10-methenyltetrahydrofolate ⇌ H(+) + 10-formyltetrahydrofolate(2-)  (intracellular)
   Genes: Anae109_2520 or MetaCyc_GHMT_2544_MONOMER

15. Formate:tetrahydrofolate ligase (ADP-forming), EC 3.5.4.9, 6.3.4.3
   ATP + formate + (6S)-5,6,7,8-tetrahydrofolate ⇌ 10-formyltetrahydrofolate(2-) + ADP + phosphate  (intracellular)
   Genes: Anae109_1399 or Anae109_2513 or MetaCyc_GHMT_2544_MONOMER

16. formate:NADP+ oxidoreductase, EC 1.2.1.2, 1.2.1.43
   formate + NADP(+) ⇌ CO(2) + NADPH  (intracellular)
   Genes: Anae109_0861 or Anae109_0862 or Anae109_2007 or Anae109_2008 or Anae109_2009 or Anae109_2010 or Anae109_3043 or Anae109_3044 or MetaCyc_GHMT_2024_MONOMER

17. 2-oxoglutarate:ferredoxin oxidoreductase (decarboxylating), EC 1.2.7.3
   2 H(+) + CO(2) + 2 reduced ferredoxin + succinyl-CoA(5-) ⇌ CoA + 2 oxidized ferredoxin + 2-oxoglutarate  (intracellular)
   Genes: Anae109_1891 or Anae109_1892 or Anae109_1893 or Anae109_1894 or Anae109_1895 or Anae109_1896 or Anae109_2993 or Anae109_2994 or Anae109_0829 or Anae109_0830 or Anae109_1998

18. pyruvate:ferredoxin 2-oxidoreductase (CoA-acetylating), EC 1.2.7.-, 1.2.7.1
   H(+) + CO(2) + reduced ferredoxin + acetyl-CoA(4-) ⇌ CoA + oxidized ferredoxin + pyruvate  (intracellular)
   Genes: Anae109_1995 or Anae109_1998 or Anae109_4127 or Anae109_4128 or Anae109_0236 or MetaCyc_GHMT_44_MONOMER

19. Pyruvate:carbon-dioxide ligase (ADP-forming), EC 6.4.1.1
   pyruvate + ATP + bicarbonate ⇌ H(+) + oxaloacetate + ADP + phosphate  (intracellular)
   Genes: Anae109_2995 or MetaCyc_GHMT_3028_MONOMER

20. acetyl-CoA:oxaloacetate C-acetyltransferase [(pro-S)-carboxymethyl-forming, ADP-phosphorylating], EC 2.3.3.8, 4.1.3.6
   CoA + citrate + ATP ⇌ acetyl-CoA(4-) + oxaloacetate + ADP + phosphate  (intracellular)
   Genes: Anae109_3798 or Anae109_0199

21. Acetate:CoA ligase (AMP-forming), EC 6.2.1.1
   diphosphate(3-) + AMP + acetyl-CoA(4-) ⇌ CoA + acetate + ATP  (intracellular)
   Genes: Anae109_1767 or Anae109_2586 or Anae109_3170 or Anae109_3461 or MetaCyc_GHMT_3507_MONOMER

22. ATP:acetate phosphotransferase, EC 2.7.2.1, 2.7.2.15
   acetyl phosphate(2-) + ADP ⇌ acetate + ATP  (intracellular)
   Genes: Anae109_1591 or Anae109_3099 or MetaCyc_GHMT_1602_MONOMER or MetaCyc_GHMT_3132_MONOMER

23. Acetyl-CoA:acetyl-CoA C-acetyltransferase, EC 2.3.1.16, 2.3.1.9
   CoA + acetoacetyl-CoA(4-) ⇌ 2 acetyl-CoA(4-)  (intracellular)
   Genes: Anae109_0064 or Anae109_1504

24. acetyl-CoA:phosphate acetyltransferase, EC 2.3.1.8
   CoA + acetyl phosphate(2-) ⇌ acetyl-CoA(4-) + phosphate  (intracellular)
   Genes: Anae109_3100 or MetaCyc_GHMT_3133_MONOMER

25. Acetyl-CoA:carbon-dioxide ligase (ADP-forming), EC 6.4.1.2
   H(+) + malonyl-CoA(5-) + ADP + phosphate ⇌ acetyl-CoA(4-) + ATP + bicarbonate  (intracellular)
   Genes: Anae109_0694 or Anae109_0695 or Anae109_2311 or Anae109_2511

26. Propanoyl-CoA:carbon-dioxide ligase (ADP-forming), EC 6.4.1.3
   H(+) + (S)-methylmalonyl-CoA(5-) + ADP + phosphate ⇌ ATP + bicarbonate + propionyl-CoA(4-)  (intracellular)
   Genes: Anae109_0271

27. phosphate:oxaloacetate carboxy-lyase (adding phosphate;phosphoenolpyruvate-forming), EC 4.1.1.31
   H(+) + oxaloacetate + phosphate ⇌ CO(2) + H2O + phosphoenolpyruvate  (intracellular)
   Genes: Anae109_3803

28. ATP:pyruvate,phosphate phosphotransferase, EC 2.7.9.1
   pyruvate + ATP + phosphate ⇌ H(+) + diphosphate(3-) + AMP + phosphoenolpyruvate  (intracellular)
   Genes: Anae109_0385 or MetaCyc_GHMT_2582_MONOMER or MetaCyc_GHMT_386_MONOMER

29. ATP:pyruvate,water phosphotransferase, EC 2.7.9.2
   H2O + pyruvate + ATP ⇌ 2 H(+) + AMP + phosphoenolpyruvate + phosphate  (intracellular)
   Genes: Anae109_4383 or MetaCyc_GHMT_2583_MONOMER

30. citrate hydro-lyase (cis-aconitate-forming), EC 4.2.1.3, 4.2.1.4
   H2O + cis-aconitate(3-) ⇌ citrate  (intracellular)
   Genes: Anae109_1252 or Anae109_3793 or MetaCyc_GHMT_1259_MONOMER or MetaCyc_GHMT_3843_MONOMER

31. (R)-Methylmalonyl-CoA CoA-carbonylmutase, EC 5.4.99.2
   succinyl-CoA(5-) ⇌ (R)-methylmalonyl-CoA(5-)  (intracellular)
   Genes: Anae109_0281 or Anae109_1988 or Anae109_1989 or Anae109_3169

32. Methylmalonyl-CoA epimerase, EC 5.1.99.1
   (R)-methylmalonyl-CoA(5-) ⇌ (S)-methylmalonyl-CoA(5-)  (intracellular)
   Genes: Anae109_0349

33. 3-Hydroxypropionyl-CoA hydro-lyase, EC 4.2.1.116, 4.2.1.17
   H2O + acryloyl-CoA(4-) ⇌ 3-hydroxypropanoyl-CoA(4-)  (intracellular)
   Genes: Anae109_4162

Genes: Anae109_1767, Anae109_2586, Anae109_3170, Anae109_3461, MetaCyc_GHMT_3507_MONOMER, Anae109_1891, Anae109_1892, Anae109_1893, Anae109_1894, Anae109_1895, Anae109_1896, Anae109_2993, Anae109_2994, Anae109_0829, Anae109_0830, Anae109_1998, Anae109_2183, Anae109_2184, Anae109_3723, Anae109_3724, Anae109_1258, Anae109_3051, MetaCyc_GHMT_1265_MONOMER, Anae109_1252, Anae109_3793, MetaCyc_GHMT_1259_MONOMER, MetaCyc_GHMT_3843_MONOMER, Anae109_1589, Anae109_2185, MetaCyc_GHMT_1534_MONOMER, MetaCyc_GHMT_3166_MONOMER, Anae109_2995, MetaCyc_GHMT_3028_MONOMER, Anae109_2877, Anae109_4162, Anae109_2134, Anae109_2135, MetaCyc_GHMT_2151_MONOMER, MetaCyc_GHMT_2181_MONOMER, MetaCyc_GHMT_3910_MONOMER, Anae109_0064, Anae109_1504, Anae109_3308, Anae109_0281, Anae109_1988, Anae109_1989, Anae109_3169, Anae109_0349, Anae109_0271, Anae109_3100, MetaCyc_GHMT_3133_MONOMER, Anae109_1591, Anae109_3099, MetaCyc_GHMT_1602_MONOMER, MetaCyc_GHMT_3132_MONOMER, Anae109_1588, Anae109_2186, Anae109_0385, MetaCyc_GHMT_2582_MONOMER, MetaCyc_GHMT_386_MONOMER, Anae109_0694, Anae109_0695, Anae109_2311, Anae109_2511, Anae109_1665, Anae109_2602, Anae109_2603, Anae109_2604, Anae109_2667, MetaCyc_GHMT_2699_MONOMER, Anae109_2520, MetaCyc_GHMT_2544_MONOMER, Anae109_1399, Anae109_2513, Anae109_1995, Anae109_4127, Anae109_4128, Anae109_0236, MetaCyc_GHMT_44_MONOMER, Anae109_3798, Anae109_0199, Anae109_3803, Anae109_4383, MetaCyc_GHMT_2583_MONOMER, Anae109_0861, Anae109_0862, Anae109_2007, Anae109_2008, Anae109_2009, Anae109_2010, Anae109_3043, Anae109_3044, MetaCyc_GHMT_2024_MONOMER